Pathway: Pentose and glucuronate interconversions - Helicobacter pylori Shi169
KEGG pathway hhq00040
Organism: Helicobacter pylori Shi169 (Prokaryotes > Bacteria > Campylobacterota > Helicobacter)
Derived from the reference map by orthology, which does not show that the pathway is active here.
Only part of this genome's gene assignments is listed here.
Class: Metabolism > Carbohydrate metabolism

## Reactions
  D-Glucose 1-phosphate => UDP-glucose. UTP + D-Glucose 1-phosphate <=> Diphosphate + UDP-glucose (R00289, EC 2.7.7.9). Catalysed by UTP--glucose-1-phosphate uridylyltransferase: HPSH169_03315.
  D-Ribulose 5-phosphate <=> D-Xylulose 5-phosphate (R01529, EC 5.1.3.1). Catalysed by ribulose-phosphate 3-epimerase: HPSH169_07670.
  D-Ribulose 1-phosphate <=> Glycerone phosphate + Glycolaldehyde (R12696, EC 4.1.2.17). Catalysed by L-fuculose-phosphate aldolase: HPSH169_00540.
